One subsystem of TBepi4208 (joshamilton/Hamilton_acI_2017), a genome-scale metabolic model of an organism or community that the file does not name: 15 reactions and 17 genes.
The model file names no subsystems; reactions are grouped by the subsystem or pathway that their identifiers have in BiGG, VMH, KEGG or MetaCyc, so a group may be only a fragment of its pathway.

- Orotidylic acid → UMP in the cytosol. Orotidine-5'-phosphate carboxy-lyase (EC 4.1.1.23), encoded by TBepi4208_CDS_1051.
- Thymidine ⇌ dTMP in the cytosol. ATP:thymidine 5'-phosphotransferase (EC 2.7.1.21), encoded by TBepi4208_CDS_1068.
- Cytidine → Uridine in the cytosol. Cytidine aminohydrolase (EC 3.5.4.5), encoded by TBepi4208_CDS_1787.
- UTP ⇌ CTP in the cytosol. UTP:ammonia ligase(ADP-forming) (EC 6.3.4.2), encoded by TBepi4208_CDS_1952 or TBepi4208_CDS_2019.
- S-Dihydroorotate → Orotate in the cytosol. (S)-Dihydroorotate:oxygen oxidoreductase (EC 1.3.3.1, 1.3.98.1), encoded by TBepi4208_CDS_1049 and TBepi4208_CDS_1050.
- S-Dihydroorotate ⇌ N-Carbamoyl-L-aspartate in the cytosol. (S)-Dihydroorotate amidohydrolase (EC 3.5.2.3), encoded by TBepi4208_CDS_1046.
- Deoxycytidine → Deoxyuridine in the cytosol. Deoxycytidine aminohydrolase (EC 3.5.4.14, 3.5.4.5), encoded by TBepi4208_CDS_1787.
- Deoxyuridine ⇌ dUMP in the cytosol. ATP:deoxyuridine 5'-phosphotransferase (EC 2.7.1.21), encoded by TBepi4208_CDS_1068.
- Deoxyuridine ⇌ Uracil + deoxyribose-1-phosphate in the cytosol. deoxyuridine:orthophosphate 2-deoxy-D-ribosyltransferase (EC 2.4.2.1, 2.4.2.23, 2.4.2.3), encoded by TBepi4208_CDS_1794.
- Uracil + PRPP → UMP in the cytosol. UMP:pyrophosphate phosphoribosyltransferase (EC 2.4.2.9), encoded by TBepi4208_CDS_1589 and unknown gene.
- Uracil + ribose-5-phosphate → Pseudouridine 5'-phosphate in the cytosol. Uracil hydro-lyase (adding D-ribose 5-phosphate) (EC 3.2.-.-, 4.2.1.70), encoded by (TBepi4208_CDS_1681 and TBepi4208_CDS_2026) or unknown genes and TBepi4208_CDS_1597 and unknown gene and TBepi4208_CDS_1958).
- Thymidine ⇌ Thymine + deoxyribose-1-phosphate in the cytosol. Thymidine:orthophosphate deoxyribosyltransferase (EC 2.4.2.2, 2.4.2.4), encoded by TBepi4208_CDS_1788.
- trdox ⇌ trdrd in the cytosol. TRDR (EC 1.6.4.5, 1.8.1.9), encoded by TBepi4208_CDS_1487.
- UTP → CTP in the cytosol. UTP:ammonia ligase(ADP-forming) (EC 6.3.4.2), encoded by TBepi4208_CDS_1952 or TBepi4208_CDS_2019.
- Cytidine ⇌ CMP in the cytosol. ITP:cytidine 5'-phosphotransferase (EC 2.7.1.48), encoded by TBepi4208_CDS_1041.

Subsystem: Pyrimidine metabolism